Path2Models BMID000000140772: Lipopolysaccharide biosynthesis
Organism: Salmonella newport (strain SL254)
23 reactions and 31 genes.
The model assigns no subsystems; reactions are grouped by the KEGG pathway of their KEGG reaction, so a group may be only a fragment of its pathway. Arrows are two-way because the pipeline did not curate directions.

reaction | equation | compartment | EC | gene rule | PMID
MNXR59306_i: UDP-N-acetyl-D-glucosamine:lipopolysaccharide N-acetylglucosaminyltransferase | UDP + a N-acetyl-D-glucosaminyl-lipopolysaccharide <=> 1-acyl-sn-glycero-3-phosphoserine + UDP-N-acetyl-alpha-D-glucosamine(2-) | intracellular | 2.4.1.56 | SNSL254_A3994 | -
MNXR59307_i: UDPgalactose:lipopolysaccharide 3-alpha-D-galactosyltransferase | UDP + 3-alpha-D-Galactosyl-[lipopolysaccharide glucose] <=> 1-acyl-sn-glycero-3-phosphoserine + UDP-alpha-D-galactose | intracellular | 2.4.1.44 | SNSL254_A3998 | -
MNXR59304_i: UDPglucose:lipopolysaccharide glucosyltransferase | UDP + D-glucosyllipopolysaccharide <=> 1-acyl-sn-glycero-3-phosphoserine + UDP-D-glucose(2-) | intracellular | 2.4.1.-, 2.4.1.58 | SNSL254_A3997 | -
MNXR36064_i: (R)-3-Hydroxytetradecanoly-[acyl-carrier-protein]:UDP-N-acetyl-glucosamine 3-O-(3-hydroxytetradecanoyl)transferase | UDP-3-O-[(3R)-3-hydroxytetradecanoyl]-N-acetyl-alpha-D-glucosamine + holo-[acyl-carrier protein] <=> (3R)-3-Hydroxytetradecanoyl-[acyl-carrier protein] + UDP-N-acetyl-alpha-D-glucosamine(2-) | intracellular | 2.3.1.129 | SNSL254_A0250 | -
MNXR36061_i: (3R)-3-hydroxymyristoyl-[acyl-carrier protein]:UDP-3-O-[(3R)-3-hydroxymyristoyl]-alpha-D-glucosamine N-acetyltransferase | UDP-2,3-bis(3-hydroxytetradecanoyl)-D-glucosamine(2-) + holo-[acyl-carrier protein] <=> (3R)-3-Hydroxytetradecanoyl-[acyl-carrier protein] + UDP-3-O-[(3R)-3-hydroxytetradecanoyl]-D-glucosamine(1-) | intracellular | 2.3.1.191 | SNSL254_A0248 | -
MNXR56025_i: UDP-3-O-[(3R)-3-hydroxymyristoyl]-N-acetylglucosamine amidohydrolase | H2O + UDP-3-O-[(3R)-3-hydroxytetradecanoyl]-N-acetyl-alpha-D-glucosamine <=> UDP-3-O-[(3R)-3-hydroxytetradecanoyl]-D-glucosamine(1-) + acetate | intracellular | 3.5.1.108 | SNSL254_A0146 or MetaCyc_GH9O_167_MONOMER | -
MNXR4759_i: D-glycero-beta-D-manno-heptose-7-phosphate aldose-ketose-isomerase | sedoheptulose 7-phosphate(2-) <=> D-glycero-beta-D-manno-heptose 7-phosphate | intracellular | 5.3.1.28 | SNSL254_A0349 | -
MNXR2785_i: ATP:D-glycero-beta-D-manno-heptose 7-phosphate 1-phosphotransferase | H(+) + D-glycero-beta-D-manno-heptose 1,7-bisphosphate + ADP <=> D-glycero-beta-D-manno-heptose 7-phosphate + ATP | intracellular | 2.7.1.167 | SNSL254_A3460 | -
MNXR2786_i: D-glycero-beta-D-manno-heptose 1,7-bisphosphate 7-phosphohydrolase | D-glycero-beta-D-manno-heptose 1,7-bisphosphate + H2O <=> D-glycero-beta-D-manno-heptose 1-phosphate + phosphate | intracellular | 3.1.3.82 | SNSL254_A0270 or MetaCyc_GH9O_313_MONOMER | -
MNXR55602_i: ATP:D-glycero-beta-D-manno-heptose 1-phosphate adenylyltransferase | H(+) + D-glycero-beta-D-manno-heptose 1-phosphate + ATP <=> diphosphate(3-) + ADP-D-glycero-D-manno-heptose(2-) | intracellular | 2.7.7.70 | SNSL254_A3460 or MetaCyc_GH9O_3985_MONOMER | -
MNXR55011_i: ADP-D-glycero-D-manno-heptose 6-epimerase | ADP-D-glycero-D-manno-heptose(2-) <=> ADP-L-glycero-beta-D-manno-heptose | intracellular | 5.1.3.20 | SNSL254_A3990 or MetaCyc_GH9O_4596_MONOMER | -
MNXR3174_i: CTP:3-deoxy-D-manno-octulosonate cytidylyltransferase | H(+) + diphosphate(3-) + CMP-3-deoxy-D-manno-octulosonate <=> CTP(3-) + 3-deoxy-D-manno-octulosonate | intracellular | 2.7.7.38 | SNSL254_A1021 or MetaCyc_GH9O_2523_MONOMER | -
MNXR3175_i: 3-Deoxy-D-manno-octulosonate-8-phosphate 8-phosphohydrolase | phosphate + 3-deoxy-D-manno-octulosonate <=> 8-phosphonato-3-deoxy-D-manno-oct-2-ulosonate(3-) + H2O | intracellular | 3.1.3.45 | SNSL254_A3577 or MetaCyc_GH9O_4124_MONOMER | -
MNXR3176_i: phosphoenolpyruvate:D-arabinose-5-phosphate C-(1-carboxyvinyl)transferase (phosphate-hydrolysing, 2-carboxy-2-oxoethyl-forming) | D-arabinose 5-phosphate + H2O + phosphoenolpyruvate <=> 8-phosphonato-3-deoxy-D-manno-oct-2-ulosonate(3-) + phosphate | intracellular | 2.5.1.55, 4.1.2.16 | SNSL254_A1903 or MetaCyc_GH9O_1455_MONOMER | -
MNXR26675_i: R05075 | holo-[acyl-carrier protein] + Kdo2-lipid A(6-) <=> (KDO)2-(lauroyl)-lipid IVA + myristoyl-[acyl-carrier protein] | intracellular | 2.3.1.- | SNSL254_A2048 | -
MNXR37169_i: R05146 | (KDO)2-(lauroyl)-lipid IVA + holo-[acyl-carrier protein] <=> a dodecanoyl-[acp] + (KDO)2-lipid IVA | intracellular | 2.3.1.- | SNSL254_A1251 or MetaCyc_GH9O_2373_MONOMER | -
MNXR3620_i: CMP-3-deoxy-D-manno-oct-2-ulosonate:(KDO)-lipid IVA 3-deoxy-D-manno-oct-2-ulosonate transferase | H(+) + CMP + (KDO)2-lipid IVA <=> (KDO)-lipid IVA + CMP-3-deoxy-D-manno-octulosonate | intracellular | 2.4.99.13 | SNSL254_A4004 or MetaCyc_GH9O_4612_MONOMER | -
MNXR3619_i: CMP-3-deoxy-D-manno-oct-2-ulosonate:lipid IVA 3-deoxy-D-manno-oct-2-ulosonate transferase | H(+) + (KDO)-lipid IVA + CMP <=> lipid IVA(4-) + CMP-3-deoxy-D-manno-octulosonate | intracellular | 2.4.99.12 | SNSL254_A4004 or MetaCyc_GH9O_4612_MONOMER | -
MNXR5010_i: ATP:2,3,2',3'-tetrakis(3-hydroxytetradecanoyl)-D-glucosaminyl-beta-D-1,6-glucosaminyl-alpha-phosphate 4-O'-phosphotransferase | H(+) + lipid IVA(4-) + ADP <=> lipid A disaccharide + ATP | intracellular | 2.7.1.130 | SNSL254_A1018 or MetaCyc_GH9O_2526_MONOMER | -
MNXR55674_i: UDP-2,3-bis(3-hydroxytetradecanoyl)glucosamine:2,3-bis-(3-hydroxytetradecanoyl)-alpha-D-glucosaminyl-1-phosphate 2,3-bis(3-hydroxytetradecanoyl)-glucosaminyltransferase | H(+) + lipid A disaccharide + UDP <=> UDP-2,3-bis(3-hydroxytetradecanoyl)-D-glucosamine(2-) + lipid X(2-) | intracellular | 2.4.1.182 | SNSL254_A0251 or MetaCyc_GH9O_292_MONOMER | -
MNXR5314_i: UDP-2,3-bis[(3R)-3-hydroxymyristoyl]-alpha-D-glucosamine 2,3-bis[(3R)-3-hydroxymyristoyl]-beta-D-glucosaminyl 1-phosphate phosphohydrolase | 2 H(+) + lipid X(2-) + UMP(2-) <=> UDP-2,3-bis(3-hydroxytetradecanoyl)-D-glucosamine(2-) + H2O | intracellular | 3.6.1.54 | SNSL254_A0588 or MetaCyc_GH9O_3022_MONOMER | -
MNXR9056_i: D-glycero-alpha-D-manno-heptose 1,7-bisphosphate 7-phosphohydrolase | H2O + D-glycero-alpha-D-manno-heptose 1,7-bisphosphate <=> D-glycero-alpha-D-manno-heptose 1-phosphate + phosphate | intracellular | 3.1.3.83 | SNSL254_A0270 | -
MNXR19003_i: D-glycero-alpha-D-manno-heptose 7-phosphate aldose-ketose-isomerase | sedoheptulose 7-phosphate(2-) <=> D-glycero-alpha-D-manno-heptose 7-phosphate | intracellular | 5.3.1.28 | SNSL254_A0349 | -